AGORA2 Lactobacillus equicursoris DSM 19284: Ubiquinone and other terpenoid-quinone biosynthesis
Organism: Lactobacillus equicursoris DSM 19284
10 reactions and 1 gene.
Reactions are grouped by the subsystem they have in other AGORA2 strains.

- 2-Octaprenyl-6-methoxyphenol + 2 ATP + 3 H2O + NAD+ => 2-Octaprenyl-6-methoxy-1,4-benzoquinol + 2 ADP + 3 H+ + NADH + 2 phosphate in the cytoplasm. 2-octaprenyl-6-methoxyphenol hydroxylase (anaerobic) (EC 1.14.13.-), no gene assigned.
- 2-Octaprenyl-6-methoxy-1,4-benzoquinol + S-Adenosyl-L-methionine => 2-Octaprenyl-3-methyl-6-methoxy- 1,4-benzoquinol + S-Adenosyl-L-homocysteine + H+ in the cytoplasm. 2-Octaprenyl-6-methoxy-benzoquinol methylase (EC 2.1.1.201), no gene assigned. MetaNetX MNXR69584.
- 2-Octaprenyl-3-methyl-6-methoxy- 1,4-benzoquinol + 2 ATP + 3 H2O + NAD+ => 2-Octaprenyl-3-methyl-5-hydroxy-6-methoxy-1,4-benzoquinol + 2 ADP + 3 H+ + NADH + 2 phosphate in the cytoplasm. 2-Octaprenyl-3-methyl-6-methoxy-1,4-benzoquinol hydroxylase (anaerobic) (EC 1.14.13.-), no gene assigned. MetaNetX MNXR69587.
- 2-Octaprenyl-3-methyl-5-hydroxy-6-methoxy-1,4-benzoquinol + S-Adenosyl-L-methionine => S-Adenosyl-L-homocysteine + H+ + Ubiquinol-8 in the cytoplasm. 3-Dimethylubiquinonol 3-methyltransferase (EC 2.1.1.64), no gene assigned. MetaNetX MNXR1632.
- S-Adenosyl-L-homocysteine + H+ + Menaquinone 7 => 2-Demethylmenaquinone 7 + S-Adenosyl-L-methionine in the cytoplasm. S-adenosylmethione:2-demthylmenaquinone methyltransferase (menaquinone 7), reversed (EC 2.1.1.163), no gene assigned. MetaNetX MNXR81103.
- 2-Demethylmenaquinone 7 + CO2 + NADH + Diphosphate => 1,4-Dihydroxy-2-naphthoate + all-trans-Heptaprenyl diphosphate + NAD+ in the cytoplasm. 1,4-dihydroxy-2-naphthoate polyprenyltransferase (EC 2.5.1.74), no gene assigned. MetaNetX MNXR79883.
- 1,4-Dihydroxy-2-naphthoate + H+ + all-trans-Octaprenyl diphosphate => 2-Demethylmenaquinol 8 + CO2 + Diphosphate in the cytoplasm. 1,4-dihydroxy-2-naphthoate octaprenyltransferase (EC 2.5.1.74), no gene assigned. MetaNetX MNXR55224.
- 2-Demethylmenaquinone 8 + S-Adenosyl-L-methionine => S-Adenosyl-L-homocysteine + H+ + Menaquinone 8 in the cytoplasm. S-adenosylmethione:2-demthylmenaquinone methyltransferase (menaquinone 8), no gene assigned.
- 2-Octaprenylphenol + 2 ATP + 3 H2O + NAD+ => 2-Octaprenyl-6-hydroxyphenol + 2 ADP + 3 H+ + NADH + 2 phosphate in the cytoplasm. 2-Octaprenylphenol hydroxylase (anaerobic), no gene assigned. MetaNetX MNXR3981.
- 2-Oxoglutarate + H+ + Isochorismate => 2-Succinyl-5-enolpyruvyl-6-hydroxy-3-cyclohexene-1-carboxylate + CO2 in the cytoplasm. 2-succinyl-5-enolpyruvyl-6-hydroxy-3-cyclohexene-1-carboxylic-acid synthase (EC 2.2.1.9), encoded by BN147_RS03070. MetaNetX MNXR57284.